A KEGG organism pathway
Organism: Verrucosispora sp. TAA-831 (Prokaryotes > Bacteria > Actinomycetota > Micromonospora)
Projected from a reference pathway through KEGG orthologs, so not all of it need apply to this organism.
Only part of this genome's gene assignments is listed here.

[Genes]
- ACQVFL_15455: GTP cyclohydrolase II [K01497; EC 3.5.4.25]
- ACQVFL_22390: class II 3-deoxy-7-phosphoheptulonate synthase [K01626; EC 2.5.1.54]
- ACQVFL_26280: ABC transporter substrate-binding protein [K01999]
- ACQVFL_29985: ABC transporter substrate-binding protein [K01999]
- ACQVFL_18985: ABC transporter substrate-binding protein [K02035]
- ACQVFL_20060: ABC transporter substrate-binding protein [K02035]
- secA (ACQVFL_04965): preprotein translocase subunit SecA [K03070; EC 7.4.2.8]
- secA2 (ACQVFL_12155): preprotein translocase subunit SecA [K03070; EC 7.4.2.8]
- secE (ACQVFL_26605): preprotein translocase subunit SecE [K03073]
- secG (ACQVFL_21630): preprotein translocase subunit SecG [K03075]
- secY (ACQVFL_26430): preprotein translocase subunit SecY [K03076]
- ffh (ACQVFL_06990): signal recognition particle subunit SRP54 [K03106; EC 3.6.5.4]
- ftsY (ACQVFL_06965): fused signal recognition particle receptor [K03110]
- yajC (ACQVFL_10145): preprotein translocase subunit YajC [K03210]
- yidC (ACQVFL_11375): YidC/Oxa1 family membrane protein insertase [K03217]
- yidC (ACQVFL_30295): YidC/Oxa1 family membrane protein insertase [K03217]
- ACQVFL_21115: ABC transporter ATP-binding protein [K10823]
- ribD (ACQVFL_10490): diaminohydroxyphosphoribosylaminopyrimidine deaminase / 5-amino-6-(5-phosphoribosylamino)uracil reductase [K11752; EC 3.5.4.26, 1.1.1.193]

The pathway described above: Quorum sensing - Verrucosispora sp. TAA-831
KEGG pathway vet02024
Class: Cellular Processes > Cellular community - prokaryotes
